Organism: Homo sapiens
Category: Metabolic

Description:
A triglyceride (TG, triacylglycerol, TAG, or triacylglyceride) is an ester derived from glycerol and three fatty acids. Triglycerides are the main constituents of body fat in humans and other animals, as well as vegetable fat. They are also present in the blood to enable the bidirectional transference of adipose fat and blood glucose from the liver, and are a major component of human skin oils. (Wikipedia) De novo biosynthesis of triglycerides is also known as the phosphatidic acid pathway, and it is mainly associated with the liver and adipose tissue. All membrane-localized enzymes are coloured dark green in the image. First, dihydroxyacetone phosphate (or glycerone phosphate) from glycolysis is used by the cytosolic enzyme glycerol-3-phosphate dehydrogenase [NAD(+)] to synthesize sn-glycerol 3-phosphate. Second, the mitochondrial outer membrane enzyme glycerol-3-phosphate acyltransferase esterifies an acyl-group to the sn-1 position of sn-glycerol 3-phosphate to form 1-acyl-sn-glycerol 3-phosphate (lysophosphatidic acid or LPA). The next three steps are localized to the endoplasmic reticulum membrane. The enzyme 1-acyl-sn-glycerol-3-phosphate acyltransferase converts LPA into phosphatidic acid (1,2-diacyl-sn-glycerol 3-phosphate) by esterifying an acyl-group to the sn-2 position of the glycerol backbone. Next, magnesium-dependent phosphatidate phosphatase catalyzes the conversion of phosphatidic acid into diacylglycerol. Last, the enzyme diacylglycerol O-acyltransferase synthesizes triacylglycerol from diacylglycerol and a fatty acyl-CoA.

Steps:
1. NADH + Dihydroxyacetone phosphate + Hydrogen Ion => NAD + Glycerol 3-phosphate; catalysed by Glycerol-3-phosphate dehydrogenase [NAD(+)], cytoplasmic (GPD1)
2. Myristoleoyl-CoA + Glycerol 3-phosphate => Coenzyme A + LPA(14:1(9Z)/0:0); catalysed by Glycerol-3-phosphate acyltransferase 1, mitochondrial (GPAM)
3. Eicosapentaenoyl-CoA + LPA(14:1(9Z)/0:0) => Coenzyme A + PA(14:1(9Z)/20:5(5Z,8Z,11Z,14Z,17Z)); catalysed by 1-acyl-sn-glycerol-3-phosphate acyltransferase alpha (AGPAT1)
4. PA(14:1(9Z)/20:5(5Z,8Z,11Z,14Z,17Z)) + Water => Phosphate + DG(14:1(9Z)/20:5(5Z,8Z,11Z,14Z,17Z)/0:0); catalysed by Phosphatidate phosphatase LPIN1 (LPIN1)
5. DG(14:1(9Z)/20:5(5Z,8Z,11Z,14Z,17Z)/0:0) + Erucoyl-CoA => Coenzyme A + TG(14:1(9Z)/20:5(5Z,8Z,11Z,14Z,17Z)/22:1(13Z)); catalysed by Diacylglycerol O-acyltransferase 1 (DGAT1)

Linked pathways:
Glycolysis via Dihydroxyacetone phosphate

Proteins:
Glycerol-3-phosphate acyltransferase 1, mitochondrial (GPAM, Q9HCL2); Glycerol-3-phosphate dehydrogenase [NAD(+)], cytoplasmic (GPD1, P21695); 1-acyl-sn-glycerol-3-phosphate acyltransferase alpha (AGPAT1, Q99943); Diacylglycerol O-acyltransferase 1 (DGAT1, O75907); Phosphatidate phosphatase LPIN1 (LPIN1, Q14693)

Metabolites:
Coenzyme A; DG(14:1(9Z)/20:5(5Z,8Z,11Z,14Z,17Z)/0:0); Dihydroxyacetone phosphate; Eicosapentaenoyl-CoA; Erucoyl-CoA; Glycerol 3-phosphate; Hydrogen Ion; LPA(14:1(9Z)/0:0); Myristoleoyl-CoA; NAD; NADH; PA(14:1(9Z)/20:5(5Z,8Z,11Z,14Z,17Z)); Phosphate; TG(14:1(9Z)/20:5(5Z,8Z,11Z,14Z,17Z)/22:1(13Z)); Water

References:
PMID 18238778, PMID 21873652, PMID 16214399, PMID 8944226, PMID 24549054, PMID 7772607, PMID 14702039, PMID 17974005

Pathway: De Novo Triacylglycerol Biosynthesis TG(14:1(9Z)/20:5(5Z,8Z,11Z,14Z,17Z)/22:1(13Z)) (SMP0021126, PW022001)